Triacylglycerol Metabolism TG(15:0/15:0/25:0) (SMP0006997, PW007855)

Organism: Saccharomyces cerevisiae
Category: Metabolic

Summary:
A triglyceride (TG, triacylglycerol, TAG, or triacylglyceride) is an ester derived from glycerol and three fatty acids. The biosynthesis of triacylglycerol is localized to the endoplasmic reticulum membrane and starts with glycerol 3-phosphate reacting with acyl-CoA through a glycerol-3-phosphate O-acyltransferase resulting in the release of lysophosphatidic acid (LPA). This, in turn, reacts with an acyl-CoA through a lipase complex resulting in the release of CoA and phosphatidic acid. Phosphatidic acid reacts with water through a phosphatidic acid phosphohydrolase 1 resulting in the release of a phosphate and a diacylglycerol. This reaction can be reversed through a CTP-dependent diacylglycerol kinase. The diacylglycerol reacts in the endoplasmic reticulum with an acyl-CoA through a diacylglycerol O-acyltransferase resulting in the release of coenzyme A and a triacylglycerol. Triacylglycerol metabolism begins with a reaction with water through lipase resulting in the release of a fatty acid, hydrogen ion, and a diacylglycerol. Diacylglycerol then reacts with a lipase 3 resulting in the release of a fatty acid and a monoacylglycerol. Monoacylglycerol reacts with monoglyceride lipase resulting in the release of a fatty acid in glycerol.

Reactions and transport:
1. long-chain fatty acyl-CoA + Glycerol 3-phosphate => Coenzyme A + LPA(15:0/0:0); catalyst: glycerol-3-phosphate O-acyltransferase / dihydroxyacetone phosphate acyltransferase (GPT2); EC 2.3.1.15,2.3.1.42
2. long-chain fatty acyl-CoA + LPA(15:0/0:0) => Coenzyme A + PA(15:0/15:0); catalyst: oleoyl-CoA: lysophosphatidate acyltransferase (LOA1, ALE1, TGL4, SLC1, TGL5); EC 2.3.1.23,2.3.1.51
3. Water + PA(15:0/15:0) => DG(15:0/25:0/0:0) + Phosphate; catalyst: Phosphatidic acid phosphohydrolase 1 (PAH1); EC 3.1.3.4
4. DG(15:0/25:0/0:0) + Cytidine triphosphate => CDP + Hydrogen Ion + PA(15:0/15:0); catalyst: CTP-dependent diacylglycerol kinase 1 (DGK1); EC 2.7.1.174
5. DG(15:0/25:0/0:0) + long-chain fatty acyl-CoA => Coenzyme A + TG(15:0/15:0/25:0); catalyst: Diacylglycerol O-acyltransferase 1 (DGA1); EC 2.3.1.20,2.3.1.22
6. TG(15:0/15:0/25:0) + Water => DG(15:0/25:0/0:0) + Hydrogen Ion + Fatty Acid; catalyst: triacylglycerol lipase complex (TGL3, TGL4, TGL5, TGL1, TGL2); EC 3.1.1.13
7. Water + DG(15:0/25:0/0:0) => Palmitic acid + MG(15:0/0:0/0:0) + Hydrogen Ion; catalyst: Lipase 3 (TGL3); EC 3.1.1.3
8. Water + MG(15:0/0:0/0:0) => Glycerol + Palmitic acid + Hydrogen Ion; catalyst: Monoglyceride lipase (YJU3); EC 3.1.1.23
9. DG(15:0/25:0/0:0) + MG(15:0/0:0/0:0) => TG(15:0/15:0/25:0)
10. long-chain fatty acyl-CoA + Glycerol 3-phosphate => Coenzyme A + LPA(15:0/0:0); catalyst: Glycerol-3-phosphate O-acyltransferase (GPT2, SCT1); EC 2.3.1.15,2.3.1.42

Proteins:
Lipase 3 (TGL3, P40308); Lipase 2 (TGL2, P54857); Lipase 5 (TGL5, Q12043); Lipase 4 (TGL4, P36165); Diacylglycerol O-acyltransferase 1 (DGA1, Q08650); Sterol esterase TGL1 (TGL1, P34163); Monoglyceride lipase (YJU3, P28321); Glycerol-3-phosphate O-acyltransferase 2 (GPT2, P36148); Glycerol-3-phosphate O-acyltransferase 1 (SCT1, P32784); acyl-CoA:lyso-phospholipid acyltransferase (ALE1, Q08548); Probable 1-acyl-sn-glycerol-3-phosphate acyltransferase (SLC1, P33333); Lysophosphatidic acid:oleoyl-CoA acyltransferase 1 (LOA1, Q06508); glycerol-3-phosphate O-acyltransferase / dihydroxyacetone phosphate acyltransferase (GPT2, P36148); CTP-dependent diacylglycerol kinase 1 (DGK1, Q12382); Phosphatidic acid phosphohydrolase 1 (PAH1, P32567)

Metabolites:
CDP; Coenzyme A; Cytidine triphosphate; DG(15:0/25:0/0:0); Fatty Acid; Glycerol; Glycerol 3-phosphate; Hydrogen Ion; LPA(15:0/0:0); MG(15:0/0:0/0:0); PA(15:0/15:0); Palmitic acid; Phosphate; TG(15:0/15:0/25:0); Water; long-chain fatty acyl-CoA

References:
PMID 10515935, PMID 16916618, PMID 16267052, PMID 22345606